GCF_964246075.1 (pascalaldo/bigg_models_data): Phenylalanine, tyrosine and tryptophan biosynthesis
Organism: an organism or community that the file does not name
7 reactions and 4 genes.
The model file names no subsystems; reactions are grouped by the subsystem or pathway that their identifiers have in BiGG, VMH, KEGG or MetaCyc, so a group may be only a fragment of its pathway.

1. Anthranilate synthase 2, EC 4.1.3.27
   Chorismate + Ammonium -> Anthranilate + H2O + H+ + Pyruvate  (cytosol)
   Genes: CLOINNGCF_964246075_10245 and CLOINNGCF_964246075_10250

2. Prephenate transaminase
   L-Glutamate + H+ + Prephenate <-> L-Arogenate + 2-Oxoglutarate  (cytosol)

3. ARNO
   L-Arogenate + Nicotinamide adenine dinucleotide -> CO2 + H+ + Nicotinamide adenine dinucleotide - reduced + L-Tyrosine  (cytosol)
   Genes: CLOINNGCF_964246075_09090

4. L-Arogenate hydro-lyase, EC 4.2.1.51, 4.2.1.91
   L-Arogenate -> CO2 + H2O + L-Phenylalanine  (cytosol)
   Genes: CLOINNGCF_964246075_09065

5. C4HP
   3-(4-Hydroxyphenyl)pyruvate + H+ <-> 4-Hydroxyphenylacetaldehyde + CO2  (cytosol)

6. Quinate dehydrogenase  pyrroloquinoline quinone, EC 1.1.5.8, 1.1.99.25
   Pyrroloquinoline-quinone + Quinate <-> 3-Dehydroquinate + Reduced pyrroloquinoline-quinone  (cytosol)

7. Quinate dehydrogenase  NADP
   Nicotinamide adenine dinucleotide phosphate + Quinate <-> 3-Dehydroquinate + H+ + Nicotinamide adenine dinucleotide phosphate - reduced  (cytosol)

Genes: CLOINNGCF_964246075_10245, CLOINNGCF_964246075_10250, CLOINNGCF_964246075_09090, CLOINNGCF_964246075_09065